Vitamin B12 metabolism in Bifidobacterium longum longum JDM301
Subsystem of AGORA2 Bifidobacterium longum longum JDM301, a genome-scale metabolic model of Bifidobacterium longum longum JDM301, version 2.01. It holds 15 reactions.

reaction | equation | compartment | EC | gene rule | PMID
CBIAT: Cobinamide adenyltransferase | ATP + Cobinamide + H+ <-> Adenosyl cobinamide + triphosphate(5-) | cytosol | 2.5.1.17 | - | -
ADOCBIK: Adenosyl cobinamide kinase | Adenosyl cobinamide + ATP -> Adenosyl cobinamide phosphate + ADP + H+ | cytosol | 2.7.1.156 | - | -
ACBIPGT: Adenosyl cobinamide phosphate guanyltransferase | Adenosyl cobinamide phosphate + GTP + H+ -> Adenosine-GDP-cobinamide + Diphosphate | cytosol | 2.7.1.156 | - | -
ADOCBLS: Adenosylcobalamin 5-phosphate synthase | Adenosine-GDP-cobinamide + N1-(alpha-D-ribosyl)-5,6-dimethylbenzimidazole -> Adenosylcobalamin + GMP + H+ | cytosol | 3.1.3.73 | - | -
CBLAT: cob(I)alamin adenosyltransferase | ATP + Cob(I)alamin + H+ <-> Adenosylcobalamin + triphosphate(5-) | cytosol | 2.5.1.17 | - | -
CPC4MT: precorrin-4 C11-methyltransferase | S-Adenosyl-L-methionine + cobalt-precorrin 4 -> S-Adenosyl-L-homocysteine + cobalt-precorrin 5 + H+ | cytosol | 2.1.1.133 | - | -
CPC5MT: precorrin-5 C1-methyltransferase | S-Adenosyl-L-methionine + cobalt-precorrin 5 + H2O -> Acetaldehyde + S-Adenosyl-L-homocysteine + cobalt-precorrin 6 + H+ | cytosol | 2.1.1.- | - | -
CPPPGO2: Oxygen Independent coproporphyrinogen-III oxidase | 2 S-Adenosyl-L-methionine + Coproporphyrinogen III -> 2 CO2 + 2 5-Deoxyadenosine + 2 L-methionine + Protoporphyrinogen IX | cytosol | 1.3.99.22 | - | -
PPPGO3: protoporphyrinogen oxidase (anaerobic) | 3 Fumarate + Protoporphyrinogen IX -> Protoporphyrin + 3 Succinate | cytosol | 1.3.3.4 | - | -
CYRDAR: cob(II)yrinic acid a,c-diamide reductase | 2 Cob(II)yrinate a,c diamide + NADH -> 2 Cob(I)yrinate a,c diamide + H+ + NAD+ | cytosol | 1.16.8.1 | - | -
LTHRK: L threonine kinase | ATP + L-threonine -> ADP + H+ + L-Threonine O-3-phosphate | cytosol | 2.7.1.177 | - | -
RZ5PP: alpha-ribazole 5-phosphate phosphatase | N1-(5-Phospho-alpha-D-ribosyl)-5,6-dimethylbenzimidazole + H2O -> phosphate + N1-(alpha-D-ribosyl)-5,6-dimethylbenzimidazole | cytosol | 3.1.3.- | - | -
UPP3MT: uroporphyrinogen methyltransferase | 2 S-Adenosyl-L-methionine + Uroporphyrinogen III -> 2 S-Adenosyl-L-homocysteine + dihydrosirohydrochlorin + H+ | cytosol | 2.1.1.107 | - | -
SHCHD2: sirohydrochlorin dehydrogenase (NAD) | dihydrosirohydrochlorin + NAD+ -> H+ + NADH + sirohydrochlorin | cytosol | 1.3.1.76, 2.1.1.107 | - | -
SHCHF: sirohydrochlorin ferrochelatase | Fe2+ + sirohydrochlorin -> 3 H+ + Siroheme | cytosol | 2.1.1.107, 1.3.1.76, 4.99.1.4 | - | -